GCF_009876385.1 (pascalaldo/bigg_models_data): Glutamate metabolism
Organism: an organism or community that the file does not name
6 reactions and 12 genes.
The model file names no subsystems; reactions are grouped by the subsystem or pathway that their identifiers have in BiGG, VMH, KEGG or MetaCyc, so a group may be only a fragment of its pathway.

1. UDP N acetylglucosamine diphosphorylase, EC 2.7.7.23
   N-Acetyl-D-glucosamine 1-phosphate + H+ + UTP <-> Diphosphate + UDP-N-acetyl-D-galactosamine  (cytosol)
   Genes: CLOINNGCF_009876385_14405
   MetaNetX MNXR105047

2. Glutamine synthetase, EC 6.3.1.2
   ATP + L-Glutamate + Ammonium -> ADP + L-Glutamine + H+ + Phosphate  (cytosol)
   Genes: CLOINNGCF_009876385_04695 or CLOINNGCF_009876385_05655
   Rhea 16169, 16170; KEGG R00253; MetaNetX MNXR100024

3. Glutaminase, EC 1.4.1.13, 1.4.7.1, 3.5.1.2, 3.5.1.38, 4.3.3.6, 6.3.4.2, 6.3.5.2, 6.3.5.4, 6.3.5.5
   L-Glutamine + H2O -> L-Glutamate + Ammonium  (cytosol)
   Genes: CLOINNGCF_009876385_00110 or CLOINNGCF_009876385_04880
   Rhea 15889, 15890; KEGG R00256; MetaNetX MNXR100030

4. Glutamate dehydrogenase (NADP), EC 1.4.1.13, 1.4.1.3, 1.4.1.4
   L-Glutamate + H2O + Nicotinamide adenine dinucleotide phosphate <-> 2-Oxoglutarate + H+ + Nicotinamide adenine dinucleotide phosphate - reduced + Ammonium  (cytosol)
   Genes: CLOINNGCF_009876385_05635 or CLOINNGCF_009876385_06730
   Rhea 11612, 11613; KEGG R00248; MetaNetX MNXR100086

5. Glutamate synthase  NADH2, EC 1.4.1.14
   2-Oxoglutarate + L-Glutamine + H+ + Nicotinamide adenine dinucleotide - reduced -> 2 L-Glutamate + Nicotinamide adenine dinucleotide  (cytosol)
   Genes: CLOINNGCF_009876385_04880 or (CLOINNGCF_009876385_05455 and CLOINNGCF_009876385_05640 and CLOINNGCF_009876385_05645 and CLOINNGCF_009876385_05650)
   Rhea 13753, 13754; KEGG R00093; MetaNetX MNXR100289

6. Glutamate synthase (NADPH), EC 1.4.1.13
   2-Oxoglutarate + L-Glutamine + H+ + Nicotinamide adenine dinucleotide phosphate - reduced -> 2 L-Glutamate + Nicotinamide adenine dinucleotide phosphate  (cytosol)
   Genes: CLOINNGCF_009876385_04880 or CLOINNGCF_009876385_05645 or (CLOINNGCF_009876385_05645 and CLOINNGCF_009876385_21065)
   Rhea 15501, 15502; KEGG R00114; MetaNetX MNXR100291

Genes: CLOINNGCF_009876385_04695, CLOINNGCF_009876385_05655, CLOINNGCF_009876385_05635, CLOINNGCF_009876385_06730, CLOINNGCF_009876385_00110, CLOINNGCF_009876385_04880, CLOINNGCF_009876385_05455, CLOINNGCF_009876385_05640, CLOINNGCF_009876385_05645, CLOINNGCF_009876385_05650, CLOINNGCF_009876385_21065, CLOINNGCF_009876385_14405